One subsystem of AGORA2 Streptococcus pneumoniae GA47281, a genome-scale metabolic model of Streptococcus pneumoniae GA47281, version 2.01: 22 reactions and 15 genes.

reaction | equation | compartment | EC | gene rule | PMID
Carbamoyl-Phosphate Synthase (Glutamine-Hydrolysing) | 2 ATP + L-glutamine + H2O + Bicarbonate => 2 ADP + Carbamoyl phosphate + L-glutamate + 2 H+ + phosphate | cytosol | 6.3.5.5 | 760831.3.1256_1.peg or 760831.3.1257_4.peg | -
aspartate carbamoyltransferase | L-aspartate + Carbamoyl phosphate => N-Carbamoyl-L-aspartate + H+ + phosphate | cytosol | 2.1.3.2 | 760831.3.1258_5.peg | -
Dihydroorotase | (S)-dihydroorotate + H2O <=> N-Carbamoyl-L-aspartate + H+ | cytosol | 3.5.2.3 | 760831.3.1155_6.peg | -
CTP Synthase (Glutamine) | ATP + L-glutamine + H2O + UTP => ADP + CTP + L-glutamate + 2 H+ + phosphate | cytosol | 6.3.4.2 | 760831.3.527_19.peg | -
Fumarate dependent DHORD | (S)-dihydroorotate + Fumarate => Orotate + Succinate | cytosol | 1.3.98.1 | 760831.3.771_9.peg | -
Orotidine-5-phosphate pyrophosphate phosphoribosyltransferase | Orotate + 5-Phospho-alpha-D-ribose 1-diphosphate => Orotidine 5-phosphate + Diphosphate | cytosol | 2.4.2.10 | 760831.3.709_13.peg | -
Orotidine-5-Phosphate Decarboxylase | H+ + Orotidine 5-phosphate => CO2 + UMP | cytosol | 4.1.1.23 | 760831.3.708_14.peg | -
Uridine Kinase (ATP:Uridine) | ATP + Uridine => ADP + H+ + UMP | cytosol | 2.7.1.213, 2.7.1.48 | SPAR90_RS08970 | -
cytidine kinase (dCTP:Cytidine) | Cytidine + dCTP => CMP + dCDP + H+ | cytosol | 2.7.1.48 | SPAR90_RS08970 | -
cytidine kinase (dUTP:Cytidine) | Cytidine + dUTP => CMP + dUDP + H+ | cytosol | 2.7.1.48 | SPAR90_RS08970 | -
cytidine kinase (dATP:Cytidine) | Cytidine + dATP => CMP + dADP + H+ | cytosol | 2.7.1.48 | SPAR90_RS08970 | -
cytidine kinase (dGTP:Cytidine) | Cytidine + dGTP => CMP + dGDP + H+ | cytosol | 2.7.1.48 | SPAR90_RS08970 | -
cytidine kinase (dTTP:Cytidine) | Cytidine + dTTP => CMP + dTDP + H+ | cytosol | 2.7.1.48 | SPAR90_RS08970 | -
uridine kinase (GTP:Uridine) | GTP + Uridine => GDP + H+ + UMP | cytosol | 2.7.1.48 | SPAR90_RS08970 | -
uridine kinase (ITP:Uridine) | ITP(3-) + Uridine => H+ + IDP(3-) + UMP | cytosol | 2.7.1.48 | SPAR90_RS08970 | -
uridine kinase (UTP:Uridine) | Uridine + UTP => H+ + UDP + UMP | cytosol | 2.7.1.48 | SPAR90_RS08970 | -
uridine kinase (dCTP:Uridine) | dCTP + Uridine => dCDP + H+ + UMP | cytosol | 2.7.1.48 | SPAR90_RS08970 | -
uridine kinase (dUTP:Uridine) | dUTP + Uridine => dUDP + H+ + UMP | cytosol | 2.7.1.48 | SPAR90_RS08970 | -
uridine kinase (dATP:Uridine) | dATP + Uridine => dADP + H+ + UMP | cytosol | 2.7.1.48 | SPAR90_RS08970 | -
uridine kinase (dGTP:Uridine) | dGTP + Uridine => dGDP + H+ + UMP | cytosol | 2.7.1.48 | SPAR90_RS08970 | -
uridine kinase (dTTP:Uridine) | dTTP + Uridine => dTDP + H+ + UMP | cytosol | 2.7.1.48 | SPAR90_RS08970 | -
yUMP synthetase | alpha-D-Ribose 5-phosphate + uracil <=> H2O + Pseudouridine 5-phosphate | cytosol | 4.2.1.70 | (SPAR90_RS10570 and SPAR90_RS08980) or (SPAR90_RS11810 and unknown genes and SPAR90_RS07725 and unknown gene and (SPAR90_RS04790 or SPAR90_RS06575)) | -

Genes: 760831.3.1258_5.peg, 760831.3.1256_1.peg, 760831.3.1257_4.peg, 760831.3.527_19.peg, 760831.3.771_9.peg, 760831.3.1155_6.peg, 760831.3.708_14.peg, 760831.3.709_13.peg, SPAR90_RS08970, SPAR90_RS10570, SPAR90_RS08980, SPAR90_RS11810, SPAR90_RS07725, SPAR90_RS04790, SPAR90_RS06575

Subsystem: Pyrimidine synthesis